# Polyketide sugar unit biosynthesis - Agrobacterium sp. CGMCC 11546
KEGG pathway agrc00523
Organism: Agrobacterium sp. CGMCC 11546 (Prokaryotes > Bacteria > Alphaproteobacteria > Agrobacterium)
Derived from the reference map by orthology, which does not show that the pathway is active here.
Only part of this genome's gene assignments is listed here.
Class: Metabolism > Metabolism of terpenoids and polyketides

[dTDP-L-Rha biosynthesis, Glc-1P => dTDP-L-Rha (module M00793, complete in this genome)]
1) D-Glucose 1-phosphate => dTDP-glucose. dTTP + D-Glucose 1-phosphate <=> Diphosphate + dTDP-glucose (R02328, EC 2.7.7.24). Catalysed by glucose-1-phosphate thymidylyltransferase: rfbA (GSF67_16520).
2) dTDP-glucose => dTDP-4-oxo-6-deoxy-D-glucose. dTDP-glucose <=> dTDP-4-oxo-6-deoxy-D-glucose + H2O (R06513, EC 4.2.1.46). Catalysed by dTDP-glucose 4,6-dehydratase: rfbB (GSF67_16510).
3) dTDP-4-oxo-6-deoxy-D-glucose <=> dTDP-4-dehydro-beta-L-rhamnose (R06514, EC 5.1.3.13). Catalysed by dTDP-4-dehydrorhamnose 3,5-epimerase: rfbC (GSF67_15550), rfbC (GSF67_16505).
4) dTDP-4-dehydro-beta-L-rhamnose => dTDP-L-rhamnose. dTDP-L-rhamnose + NADP+ <=> dTDP-4-dehydro-beta-L-rhamnose + NADPH + H+ (R02777, EC 1.1.1.133). Catalysed by dTDP-4-dehydrorhamnose reductase: rfbD (GSF67_16515).

[Modules complete in this genome]
* dTDP-L-Rha biosynthesis, Glc-1P => dTDP-L-Rha (M00793)
